One subsystem of filtered-Reactions.tbl (DriesClose/Validation-PaRMMoSaHN), a genome-scale metabolic model of an organism or community that the file does not name: 3 reactions and 1 gene.

1. L-Leucine:2-oxoglutarate aminotransferase, EC 2.6.1.42
   2-Oxoglutarate + L-Leucine <-> L-Glutamate + 4MOP  (cytosol)
   Genes: EGBHEG_18735
   KEGG R01090; MetaNetX MNXR96229

2. L-Valine:2-oxoglutarate aminotransferase, EC 2.6.1.42
   2-Oxoglutarate + L-Valine <-> L-Glutamate + 3-Methyl-2-oxobutanoate  (cytosol)
   Genes: EGBHEG_18735
   KEGG R01214; MetaNetX MNXR96230

3. L-Isoleucine:2-oxoglutarate aminotransferase, EC 2.6.1.42
   2-Oxoglutarate + L-Isoleucine <-> L-Glutamate + 3MOP  (cytosol)
   Genes: EGBHEG_18735
   KEGG R02199; MetaNetX MNXR96228

Subsystem: L-alanine biosynthesis I